SRR9206106.asm1 (Gibbons-Lab/2021_microbiome_course_data): Murein Biosynthesis
Organism: an organism or community that the file does not name
12 reactions and 9 genes.
The model file names no subsystems; reactions are grouped by the subsystem or pathway that their identifiers have in BiGG, VMH, KEGG or MetaCyc, so a group may be only a fragment of its pathway.

1. N-Acetylneuraminate pyruvate-lyase, EC 2.5.1.56
   N-Acetyl-D-mannosamine + H2O + Phosphoenolpyruvate <=> N-Acetylneuraminate + Phosphate  (cytosol)

2. Murein D,D-carboxypeptidase (murein5p3p) (periplasm), EC 3.4.16.4
   H2O + Two linked disacharide pentapeptide and tripeptide murein units (uncrosslinked, middle of chain) => D-Alanine + Two linked disacharide tetrapeptide and tripeptide murein units (uncrosslinked, middle of chain)  (periplasm)
   Genes: k141_28_162 or k141_44_65

3. Murein polymerizing transglycosylase
   2 Undecaprenyl-diphospho-N-acetylmuramoyl-(N-acetylglucosamine)-L-ala-D-glu-meso-2,6-diaminopimeloyl-D-ala-D-ala [cytosol] => 2 H+ [cytosol] + Two linked disacharide pentapeptide murein units (uncrosslinked, middle of chain) [periplasm] + 2 Undecaprenyl diphosphate [cytosol]
   Genes: k141_28_58 or k141_57_33 or k141_92_128 or k141_97_243 or (k141_28_58 and k141_57_33) or (k141_28_58 and k141_92_128)

4. Murein crosslinking transpeptidase 1A:(A2pm->D-ala) (periplasm)
   Two linked disacharide pentapeptide murein units (uncrosslinked, middle of chain) => D-Alanine + Two disacharide linked murein units, pentapeptide crosslinked tetrapeptide (A2pm->D-ala) (middle of chain)  (periplasm)
   Genes: k141_11_15 or k141_28_62 or k141_57_33 or k141_97_243 or (k141_11_15 and k141_57_33)

5. Murein D,D-carboxypeptidase (murein5px4p) (periplasm), EC 3.4.16.4
   H2O + Two disacharide linked murein units, pentapeptide crosslinked tetrapeptide (A2pm->D-ala) (middle of chain) => D-Alanine + Two disacharide linked murein units, tetrapeptide corsslinked tetrapeptide (A2pm->D-ala) (middle of chain)  (periplasm)
   Genes: k141_28_162 or k141_44_65

6. Murein crosslinking transpeptidase 1B:(A2pm->A2pm) (periplasm)
   Two linked disacharide pentapeptide murein units (uncrosslinked, middle of chain) => D-Alanyl-D-alanine + Two disacharide linked murein units, pentapeptide corsslinked tripeptide (A2pm->A2pm) (middle of chain)  (periplasm)
   Genes: k141_57_33 or k141_97_243

7. Murein L,D-carboxypeptidase (murein5px3p) (periplasm), EC 3.4.17.13
   H2O + Two disacharide linked murein units, pentapeptide corsslinked tripeptide (A2pm->A2pm) (middle of chain) => D-Alanyl-D-alanine + Two disacharide linked murein units, tripeptide crosslinked tripeptide (A2pm->A2pm) (middle of chain)  (periplasm)

8. Murein D,D-carboxypeptidase (murein5p5p) (periplasm), EC 3.4.16.4
   H2O + Two linked disacharide pentapeptide murein units (uncrosslinked, middle of chain) => D-Alanine + Two linked disacharide pentapeptide and tetrapeptide murein units (uncrosslinked, middle of chain)  (periplasm)
   Genes: k141_28_162 or k141_44_65

9. Murein D,D-carboxypeptidase (murein5p4p) (periplasm), EC 3.4.16.4
   H2O + Two linked disacharide pentapeptide and tetrapeptide murein units (uncrosslinked, middle of chain) => D-Alanine + Two linked disacharide tetrapeptide murein units (uncrosslinked, middle of chain)  (periplasm)
   Genes: k141_28_162 or k141_44_65

10. Murein polymerizing transglycosylase 2 (three linked units)
   Two linked disacharide pentapeptide murein units (uncrosslinked, middle of chain) [periplasm] + Undecaprenyl-diphospho-N-acetylmuramoyl-(N-acetylglucosamine)-L-ala-D-glu-meso-2,6-diaminopimeloyl-D-ala-D-ala [cytosol] => H+ [cytosol] + Three linked disacharide pentapeptide murein units (uncrosslinked, middle of chain) [periplasm] + Undecaprenyl diphosphate [cytosol]
   Genes: k141_27_89 or k141_28_58 or k141_57_33 or k141_92_128 or k141_97_243 or (k141_28_58 and k141_57_33) or (k141_28_58 and k141_92_128)

11. Murein crosslinking transpeptidase 1A:(A2pm->D-ala) (periplasm)
   Three linked disacharide pentapeptide murein units (uncrosslinked, middle of chain) => 2 D-Alanine + Three disacharide linked murein units (pentapeptide crosslinked tetrapeptide (A2pm->D-ala) tetrapeptide corsslinked tetrapeptide (A2pm->D-ala)) (middle of chain)  (periplasm)
   Genes: k141_11_15 or k141_28_62 or k141_57_33 or k141_97_243 or (k141_11_15 and k141_57_33)

12. Murein D,D-carboxypeptidase (murein5px4px4p) (periplasm), EC 3.4.16.4
   H2O + Three disacharide linked murein units (pentapeptide crosslinked tetrapeptide (A2pm->D-ala) tetrapeptide corsslinked tetrapeptide (A2pm->D-ala)) (middle of chain) => D-Alanine + Three disacharide linked murein units (tetrapeptide crosslinked tetrapeptide (A2pm->D-ala) & tetrapeptide corsslinked tetrapeptide (A2pm->D-ala)) (middle of chain)  (periplasm)
   Genes: k141_28_162 or k141_44_65

Genes: k141_11_15, k141_28_62, k141_57_33, k141_97_243, k141_28_162, k141_44_65, k141_28_58, k141_92_128, k141_27_89